One subsystem of AGORA2 Escherichia coli O104 H4 str C236 11, a genome-scale metabolic model of Escherichia coli O104 H4 str C236 11, version 2.01: 1159 reactions (part 4 of 6).

reaction | equation | compartment | EC | gene rule | PMID
glycine betaine diffusion extracellular to periplasm | glycine betaine [extracellular space] <-> glycine betaine [periplasm] | several | - | - | -
Glycine betaine transport via ABC system, periplasmatic | ATP [cytosol] + glycine betaine [periplasm] + H2O [cytosol] -> ADP [cytosol] + glycine betaine [cytosol] + H+ [cytosol] + phosphate [cytosol] | several | - | - | -
Glycine betaine transport via proton symport, reversible, periplasmatic | glycine betaine [periplasm] + H+ [periplasm] <-> glycine betaine [cytosol] + H+ [cytosol] | several | - | - | -
Glycerol 3-phosphate diffusion extracellular to periplasm | Glycerol 3-phosphate [extracellular space] <-> Glycerol 3-phosphate [periplasm] | several | - | - | -
sn-Glycerol 3-phosphate transport via ABC system, periplasmatic | ATP [cytosol] + Glycerol 3-phosphate [periplasm] + H2O [cytosol] -> ADP [cytosol] + Glycerol 3-phosphate [cytosol] + H+ [cytosol] + phosphate [cytosol] | several | 3.6.3.20 | - | -
glycerol-3-phosphate transport in via proton symport irreversible, periplasmatic | Glycerol 3-phosphate [periplasm] + H+ [periplasm] -> Glycerol 3-phosphate [cytosol] + H+ [cytosol] | several | - | - | -
glycolate diffusion extracellular to periplasm | glycolate [extracellular space] <-> glycolate [periplasm] | several | - | - | -
glycolate transport via proton symport, reversible, periplasmatic | glycolate [periplasm] + H+ [periplasm] <-> glycolate [cytosol] + H+ [cytosol] | several | - | - | -
Gly-Cys diffusion extracellular to periplasm | Gly-Cys [extracellular space] <-> Gly-Cys [periplasm] | several | - | - | -
Gly-Cys ABC transporter, periplasmatic | ATP [cytosol] + Gly-Cys [periplasm] + H2O [cytosol] -> ADP [cytosol] + Gly-Cys [cytosol] + H+ [cytosol] + phosphate [cytosol] | several | - | - | -
Glycerol diffusion extracellular to periplasm | Glycerol [extracellular space] <-> Glycerol [periplasm] | several | - | - | -
Glycerol Transport via Channel, periplasmatic | Glycerol [cytosol] <-> Glycerol [periplasm] | several | - | - | -
Glycyl-L-glutamine diffusion extracellular to periplasm | Glycyl-L-glutamine [extracellular space] <-> Glycyl-L-glutamine [periplasm] | several | - | - | -
Glycyl-L-glutamine transport via ABC system, periplasmatic | ATP [cytosol] + Glycyl-L-glutamine [periplasm] + H2O [cytosol] -> ADP [cytosol] + Glycyl-L-glutamine [cytosol] + H+ [cytosol] + phosphate [cytosol] | several | - | - | -
Glycyl-L-glutamate diffusion extracellular to periplasm | Glycyl-L-glutamate [extracellular space] <-> Glycyl-L-glutamate [periplasm] | several | - | - | -
Glycyl-L-glutamate transport via ABC system, periplasmatic | ATP [cytosol] + Glycyl-L-glutamate [periplasm] + H2O [cytosol] -> ADP [cytosol] + Glycyl-L-glutamate [cytosol] + H+ [cytosol] + phosphate [cytosol] | several | - | - | -
Glycylleucine diffusion extracellular to periplasm | Glycylleucine [extracellular space] <-> Glycylleucine [periplasm] | several | - | - | -
Transport of Glycylleucine by the Apical Pept1 Amino Acid Transporters, periplasmatic | Glycylleucine [periplasm] + H+ [periplasm] -> Glycylleucine [cytosol] + H+ [cytosol] | several | - | - | -
Glycyl-L-methionine diffusion extracellular to periplasm | Glycyl-L-methionine [extracellular space] <-> Glycyl-L-methionine [periplasm] | several | - | - | -
Glycyl-L-methionine transport via ABC system, periplasmatic | ATP [cytosol] + Glycyl-L-methionine [periplasm] + H2O [cytosol] -> ADP [cytosol] + Glycyl-L-methionine [cytosol] + H+ [cytosol] + phosphate [cytosol] | several | - | - | -
Glycylphenylalanine diffusion extracellular to periplasm | Glycylphenylalanine [extracellular space] <-> Glycylphenylalanine [periplasm] | several | - | - | -
Glycyl-L-phenylalanine transport via ABC system, periplasmatic | ATP [cytosol] + Glycylphenylalanine [periplasm] + H2O [cytosol] -> ADP [cytosol] + Glycylphenylalanine [cytosol] + H+ [cytosol] + phosphate [cytosol] | several | - | - | -
Glycylproline diffusion extracellular to periplasm | Glycylproline [extracellular space] <-> Glycylproline [periplasm] | several | - | - | -
Glycyl-L-proline transport via ABC system, periplasmatic | ATP [cytosol] + Glycylproline [periplasm] + H2O [cytosol] -> ADP [cytosol] + Glycylproline [cytosol] + H+ [cytosol] + phosphate [cytosol] | several | - | - | -
Glycyl-L-tyrosine diffusion extracellular to periplasm | Glycyl-L-tyrosine [extracellular space] <-> Glycyl-L-tyrosine [periplasm] | several | - | - | -
Glycyl-L-tyrosine transport via ABC system, periplasmatic | ATP [cytosol] + Glycyl-L-tyrosine [periplasm] + H2O [cytosol] -> ADP [cytosol] + Glycyl-L-tyrosine [cytosol] + H+ [cytosol] + phosphate [cytosol] | several | - | - | -
Glycine diffusion extracellular to periplasm | Glycine [extracellular space] <-> Glycine [periplasm] | several | - | - | -
Glycine Reversible Transport via Proton Symport, periplasmatic | Glycine [periplasm] + H+ [periplasm] <-> Glycine [cytosol] + H+ [cytosol] | several | - | - | -
Gemfibrozil 1-O-Beta-Glucuronide diffusion extracellular to periplasm | Gemfibrozil 1-O-Beta-Glucuronide [extracellular space] <-> Gemfibrozil 1-O-Beta-Glucuronide [periplasm] | several | - | - | -
Glucuronate transport in via proton symport Gemfibrozil 1-O-Beta-Glucuronide, periplasmatic | Gemfibrozil 1-O-Beta-Glucuronide [periplasm] + H+ [periplasm] -> Gemfibrozil 1-O-Beta-Glucuronide [cytosol] + H+ [cytosol] | several | - | - | -
M3 Glucuronide diffusion extracellular to periplasm | M3 Glucuronide [extracellular space] <-> M3 Glucuronide [periplasm] | several | - | - | -
Glucuronate transport in via proton symport M3 Glucuronide, periplasmatic | M3 Glucuronide [periplasm] + H+ [periplasm] -> M3 Glucuronide [cytosol] + H+ [cytosol] | several | - | - | -
beta-glucuronidase reaction product export Gemfibrozil M3 (Benzoic Acid Metabolite), periplasmatic | Gemfibrozil M3 (Benzoic Acid Metabolite) [cytosol] -> Gemfibrozil M3 (Benzoic Acid Metabolite) [periplasm] | several | - | - | -
Gemfibrozil M3 (Benzoic Acid Metabolite) diffusion extracellular to periplasm | Gemfibrozil M3 (Benzoic Acid Metabolite) [extracellular space] <-> Gemfibrozil M3 (Benzoic Acid Metabolite) [periplasm] | several | - | - | -
M2 Glucuronide diffusion extracellular to periplasm | M2 Glucuronide [extracellular space] <-> M2 Glucuronide [periplasm] | several | - | - | -
Glucuronate transport in via proton symport M2 Glucuronide, periplasmatic | M2 Glucuronide [periplasm] + H+ [periplasm] -> M2 Glucuronide [cytosol] + H+ [cytosol] | several | - | - | -
beta-glucuronidase reaction product export Gemfibrozil M2 (Benzyl Alcohol Metabolite), periplasmatic | Gemfibrozil M2 (Benzyl Alcohol Metabolite) [cytosol] -> Gemfibrozil M2 (Benzyl Alcohol Metabolite) [periplasm] | several | - | - | -
Gemfibrozil M2 (Benzyl Alcohol Metabolite) diffusion extracellular to periplasm | Gemfibrozil M2 (Benzyl Alcohol Metabolite) [extracellular space] <-> Gemfibrozil M2 (Benzyl Alcohol Metabolite) [periplasm] | several | - | - | -
M1 Glucuronide diffusion extracellular to periplasm | M1 Glucuronide [extracellular space] <-> M1 Glucuronide [periplasm] | several | - | - | -
Glucuronate transport in via proton symport M1 Glucuronide, periplasmatic | M1 Glucuronide [periplasm] + H+ [periplasm] -> M1 Glucuronide [cytosol] + H+ [cytosol] | several | - | - | -
beta-glucuronidase reaction product export Gemfibrozil M1 (4-Ring Hydroxylated Metabolite), periplasmatic | Gemfibrozil M1 (4-Ring Hydroxylated Metabolite) [cytosol] -> Gemfibrozil M1 (4-Ring Hydroxylated Metabolite) [periplasm] | several | - | - | -
Gemfibrozil M1 (4-Ring Hydroxylated Metabolite) diffusion extracellular to periplasm | Gemfibrozil M1 (4-Ring Hydroxylated Metabolite) [extracellular space] <-> Gemfibrozil M1 (4-Ring Hydroxylated Metabolite) [periplasm] | several | - | - | -
beta-glucuronidase reaction product export Gemfibrozil, periplasmatic | Gemfibrozil [cytosol] -> Gemfibrozil [periplasm] | several | - | - | -
Gemfibrozil diffusion extracellular to periplasm | Gemfibrozil [extracellular space] <-> Gemfibrozil [periplasm] | several | - | - | -
Guanosine diffusion extracellular to periplasm | Guanosine [extracellular space] <-> Guanosine [periplasm] | several | - | - | -
Guanosine Transport in via Proton Symport Reversible, periplasmatic | Guanosine [periplasm] + H+ [periplasm] <-> Guanosine [cytosol] + H+ [cytosol] | several | - | - | -
glucuronide-thiomethyl-acetaminophen conjugate diffusion extracellular to periplasm | glucuronide-thiomethyl-acetaminophen conjugate [extracellular space] <-> glucuronide-thiomethyl-acetaminophen conjugate [periplasm] | several | - | - | -
Glucuronate transport in via proton symport glucuronide-thiomethyl-acetaminophen conjugate, periplasmatic | glucuronide-thiomethyl-acetaminophen conjugate [periplasm] + H+ [periplasm] -> glucuronide-thiomethyl-acetaminophen conjugate [cytosol] + H+ [cytosol] | several | - | - | -
Water diffusion extracellular to periplasm | H2O [extracellular space] <-> H2O [periplasm] | several | - | - | -
H2O Transport via Diffusion, periplasmatic | H2O [periplasm] <-> H2O [cytosol] | several | - | - | -
hydrogen transport, periplasmatic | Hydrogen [cytosol] <-> Hydrogen [periplasm] | several | - | - | -
Hydrogen diffusion extracellular to periplasm | Hydrogen [extracellular space] <-> Hydrogen [periplasm] | several | - | - | -
Hexadecanoate (n-C16:0) diffusion extracellular to periplasm | Hexadecanoate (n-C16:0) [extracellular space] <-> Hexadecanoate (n-C16:0) [periplasm] | several | - | - | -
Hexadecanoate transport via proton symport, periplasmatic | H+ [periplasm] + Hexadecanoate (n-C16:0) [periplasm] -> H+ [cytosol] + Hexadecanoate (n-C16:0) [cytosol] | several | - | - | -
hexanesulfonate diffusion extracellular to periplasm | hexanesulfonate [extracellular space] <-> hexanesulfonate [periplasm] | several | - | - | -
hexanesulfonate transport via ABC system, periplasmatic | ATP [cytosol] + H2O [cytosol] + hexanesulfonate [periplasm] -> ADP [cytosol] + H+ [cytosol] + hexanesulfonate [cytosol] + phosphate [cytosol] | several | - | - | -
Mercury (Hg+2) ABC transporter, periplasmatic | ATP [cytosol] + H2O [cytosol] + Hg2+ [cytosol] -> ADP [cytosol] + H+ [cytosol] + Hg2+ [periplasm] + phosphate [cytosol] | several | - | - | -
Hg2+ diffusion extracellular to periplasm | Hg2+ [extracellular space] <-> Hg2+ [periplasm] | several | - | - | -
L-histidine diffusion extracellular to periplasm | L-histidine [extracellular space] <-> L-histidine [periplasm] | several | - | - | -
Transport of L-Histidine by Y+ Transporter, periplasmatic | L-histidine [cytosol] <-> L-histidine [periplasm] | several | - | - | -
L-histidine transport via ABC system, periplasmatic | ATP [cytosol] + H2O [cytosol] + L-histidine [periplasm] -> ADP [cytosol] + H+ [cytosol] + L-histidine [cytosol] + phosphate [cytosol] | several | 3.6.3.21 | - | -
L histidine transport in via proton symport, periplasmatic | H+ [periplasm] + L-histidine [periplasm] -> H+ [cytosol] + L-histidine [cytosol] | several | - | - | -
Hesperetin 3,7-Diglucuronide diffusion extracellular to periplasm | Hesperetin 3,7-Diglucuronide [extracellular space] <-> Hesperetin 3,7-Diglucuronide [periplasm] | several | - | - | -
Glucuronate transport in via proton symport Hesperetin 3 7-Diglucuronide, periplasmatic | H+ [periplasm] + Hesperetin 3,7-Diglucuronide [periplasm] -> H+ [cytosol] + Hesperetin 3,7-Diglucuronide [cytosol] | several | - | - | -
Hesperetin 3-O-Glucuronide 7-Sulfate diffusion extracellular to periplasm | Hesperetin 3-O-Glucuronide 7-Sulfate [extracellular space] <-> Hesperetin 3-O-Glucuronide 7-Sulfate [periplasm] | several | - | - | -
Glucuronate transport in via proton symport Hesperetin 3-O-Glucuronide 7-Sulfate, periplasmatic | H+ [periplasm] + Hesperetin 3-O-Glucuronide 7-Sulfate [periplasm] -> H+ [cytosol] + Hesperetin 3-O-Glucuronide 7-Sulfate [cytosol] | several | - | - | -
Hesperetin 3-O-Glucuronide (Aglycone Of Hesperidin) diffusion extracellular to periplasm | Hesperetin 3-O-Glucuronide (Aglycone Of Hesperidin) [extracellular space] <-> Hesperetin 3-O-Glucuronide (Aglycone Of Hesperidin) [periplasm] | several | - | - | -
Glucuronate transport in via proton symport Hesperetin 3-O-Glucuronide (Aglycone Of Hesperidin), periplasmatic | H+ [periplasm] + Hesperetin 3-O-Glucuronide (Aglycone Of Hesperidin) [periplasm] -> H+ [cytosol] + Hesperetin 3-O-Glucuronide (Aglycone Of Hesperidin) [cytosol] | several | - | - | -
beta-glucuronidase reaction product export Hesperetin 3-O-Glucuronide (Aglycone Of Hesperidin), periplasmatic | Hesperetin 3-O-Glucuronide (Aglycone Of Hesperidin) [cytosol] -> Hesperetin 3-O-Glucuronide (Aglycone Of Hesperidin) [periplasm] | several | - | - | -
beta-glucuronidase reaction product export Hesperetin 3-O-Sulfate, periplasmatic | Hesperetin 3-O-Sulfate [cytosol] -> Hesperetin 3-O-Sulfate [periplasm] | several | - | - | -
Hesperetin 3-O-Sulfate diffusion extracellular to periplasm | Hesperetin 3-O-Sulfate [extracellular space] <-> Hesperetin 3-O-Sulfate [periplasm] | several | - | - | -
Hesperetin 7-O-Glucuronide 3-Sulfate diffusion extracellular to periplasm | Hesperetin 7-O-Glucuronide 3-Sulfate [extracellular space] <-> Hesperetin 7-O-Glucuronide 3-Sulfate [periplasm] | several | - | - | -
Glucuronate transport in via proton symport Hesperetin 7-O-Glucuronide 3-Sulfate, periplasmatic | H+ [periplasm] + Hesperetin 7-O-Glucuronide 3-Sulfate [periplasm] -> H+ [cytosol] + Hesperetin 7-O-Glucuronide 3-Sulfate [cytosol] | several | - | - | -
Hesperetin 7-O-Glucuronide (Aglycone Of Hesperidin) diffusion extracellular to periplasm | Hesperetin 7-O-Glucuronide (Aglycone Of Hesperidin) [extracellular space] <-> Hesperetin 7-O-Glucuronide (Aglycone Of Hesperidin) [periplasm] | several | - | - | -
Glucuronate transport in via proton symport Hesperetin 7-O-Glucuronide (Aglycone Of Hesperidin), periplasmatic | H+ [periplasm] + Hesperetin 7-O-Glucuronide (Aglycone Of Hesperidin) [periplasm] -> H+ [cytosol] + Hesperetin 7-O-Glucuronide (Aglycone Of Hesperidin) [cytosol] | several | - | - | -
beta-glucuronidase reaction product export Hesperetin 7-O-Glucuronide (Aglycone Of Hesperidin), periplasmatic | Hesperetin 7-O-Glucuronide (Aglycone Of Hesperidin) [cytosol] -> Hesperetin 7-O-Glucuronide (Aglycone Of Hesperidin) [periplasm] | several | - | - | -
beta-glucuronidase reaction product export Hesperetin 7-O-Sulfate, periplasmatic | Hesperetin 7-O-Sulfate [cytosol] -> Hesperetin 7-O-Sulfate [periplasm] | several | - | - | -
Hesperetin 7-O-Sulfate diffusion extracellular to periplasm | Hesperetin 7-O-Sulfate [extracellular space] <-> Hesperetin 7-O-Sulfate [periplasm] | several | - | - | -
beta-glucuronidase reaction product export Hesperetin, periplasmatic | Hesperetin [cytosol] -> Hesperetin [periplasm] | several | - | - | -
Hesperetin diffusion extracellular to periplasm | Hesperetin [extracellular space] <-> Hesperetin [periplasm] | several | - | - | -
Hypoxanthine diffusion extracellular to periplasm | Hypoxanthine [extracellular space] <-> Hypoxanthine [periplasm] | several | - | - | -
Hypoxanthine transport irreversible, periplasmatic | Hypoxanthine [periplasm] -> Hypoxanthine [cytosol] | several | - | - | -
proton diffusion extracellular to periplasm | H+ [extracellular space] <-> H+ [periplasm] | several | - | - | -
ibuprofen acyl glucuronide diffusion extracellular to periplasm | ibuprofen acyl glucuronide [extracellular space] <-> ibuprofen acyl glucuronide [periplasm] | several | - | - | -
Glucuronate transport in via proton symport ibuprofen acyl glucuronide, periplasmatic | H+ [periplasm] + ibuprofen acyl glucuronide [periplasm] -> H+ [cytosol] + ibuprofen acyl glucuronide [cytosol] | several | - | - | -
beta-glucuronidase reaction product export ibuprofen-S, periplasmatic | ibuprofen-S [cytosol] -> ibuprofen-S [periplasm] | several | - | - | -
ibuprofen-S diffusion extracellular to periplasm | ibuprofen-S [extracellular space] <-> ibuprofen-S [periplasm] | several | - | - | -
L-Idonate diffusion extracellular to periplasm | L-Idonate [extracellular space] <-> L-Idonate [periplasm] | several | - | - | -
L-idonate transport via proton symport, reversible, periplasmatic | H+ [periplasm] + L-Idonate [periplasm] <-> H+ [cytosol] + L-Idonate [cytosol] | several | 3.6.3 | - | -
L-isoleucine diffusion extracellular to periplasm | L-isoleucine [extracellular space] <-> L-isoleucine [periplasm] | several | - | - | -
L-isoleucine transport via ABC system, periplasmatic | ATP [cytosol] + H2O [cytosol] + L-isoleucine [periplasm] -> ADP [cytosol] + H+ [cytosol] + L-isoleucine [cytosol] + phosphate [cytosol] | several | - | - | -
L-isoleucine reversible transport via proton symport, periplasmatic | H+ [periplasm] + L-isoleucine [periplasm] <-> H+ [cytosol] + L-isoleucine [cytosol] | several | - | - | -
Transport of L-Isoleucine  via Sodium Symport, periplasmatic | L-isoleucine [periplasm] + Sodium [periplasm] -> L-isoleucine [cytosol] + Sodium [cytosol] | several | - | - | -
Indomethacin Glucuronide diffusion extracellular to periplasm | Indomethacin Glucuronide [extracellular space] <-> Indomethacin Glucuronide [periplasm] | several | - | - | -
Glucuronate transport in via proton symport Indomethacin Glucuronide, periplasmatic | H+ [periplasm] + Indomethacin Glucuronide [periplasm] -> H+ [cytosol] + Indomethacin Glucuronide [cytosol] | several | - | - | -
beta-glucuronidase reaction product export Indomethacin, periplasmatic | Indomethacin [cytosol] -> Indomethacin [periplasm] | several | - | - | -
Indomethacin diffusion extracellular to periplasm | Indomethacin [extracellular space] <-> Indomethacin [periplasm] | several | - | - | -
indole-3-acetate diffusion extracellular to periplasm | indole-3-acetate [extracellular space] <-> indole-3-acetate [periplasm] | several | - | - | -
Indole-3-acetate transport in via proton symport reversible, periplasmatic | H+ [periplasm] + indole-3-acetate [periplasm] <-> H+ [cytosol] + indole-3-acetate [cytosol] | several | - | - | -
Indole diffusion extracellular to periplasm | Indole [extracellular space] <-> Indole [periplasm] | several | - | - | -
Indole transport via proton symport, reversible, periplasmatic | H+ [periplasm] + Indole [periplasm] <-> H+ [cytosol] + Indole [cytosol] | several | - | - | -
Inosine diffusion extracellular to periplasm | Inosine [extracellular space] <-> Inosine [periplasm] | several | - | - | -
Inosine Transport in via Proton Symport, Reversible, periplasmatic | H+ [periplasm] + Inosine [periplasm] <-> H+ [cytosol] + Inosine [cytosol] | several | - | - | -
Indanyl Glucuronide M1 diffusion extracellular to periplasm | Indanyl Glucuronide M1 [extracellular space] <-> Indanyl Glucuronide M1 [periplasm] | several | - | - | -
Glucuronate transport in via proton symport Indanyl Glucuronide M1, periplasmatic | H+ [periplasm] + Indanyl Glucuronide M1 [periplasm] -> H+ [cytosol] + Indanyl Glucuronide M1 [cytosol] | several | - | - | -
beta-glucuronidase reaction product export Indinavir, periplasmatic | Indinavir [cytosol] -> Indinavir [periplasm] | several | - | - | -
Indinavir diffusion extracellular to periplasm | Indinavir [extracellular space] <-> Indinavir [periplasm] | several | - | - | -
Isethionic acid diffusion extracellular to periplasm | Isethionic acid [extracellular space] <-> Isethionic acid [periplasm] | several | - | - | -
isethionate transport via ABC system, periplasmatic | ATP [cytosol] + H2O [cytosol] + Isethionic acid [periplasm] -> ADP [cytosol] + H+ [cytosol] + Isethionic acid [cytosol] + phosphate [cytosol] | several | - | - | -
Isoniazid diffusion extracellular to periplasm | Isoniazid [extracellular space] <-> Isoniazid [periplasm] | several | - | - | -
Isoniazid permease, periplasmatic | Isoniazid [periplasm] <-> Isoniazid [cytosol] | several | - | - | -
Isosorbide 5-Mononitrate 2-Beta-D-Glucuronide diffusion extracellular to periplasm | Isosorbide 5-Mononitrate 2-Beta-D-Glucuronide [extracellular space] <-> Isosorbide 5-Mononitrate 2-Beta-D-Glucuronide [periplasm] | several | - | - | -
Glucuronate transport in via proton symport Isosorbide 5-Mononitrate 2-Beta-D-Glucuronide, periplasmatic | H+ [periplasm] + Isosorbide 5-Mononitrate 2-Beta-D-Glucuronide [periplasm] -> H+ [cytosol] + Isosorbide 5-Mononitrate 2-Beta-D-Glucuronide [cytosol] | several | - | - | -
beta-glucuronidase reaction product export Isosorbide 5-Mononitrate, periplasmatic | Isosorbide 5-Mononitrate [cytosol] -> Isosorbide 5-Mononitrate [periplasm] | several | - | - | -
Isosorbide 5-Mononitrate  diffusion extracellular to periplasm | Isosorbide 5-Mononitrate [extracellular space] <-> Isosorbide 5-Mononitrate [periplasm] | several | - | - | -
Ketoprofen Glucuronide diffusion extracellular to periplasm | Ketoprofen Glucuronide [extracellular space] <-> Ketoprofen Glucuronide [periplasm] | several | - | - | -
Glucuronate transport in via proton symport Ketoprofen Glucuronide, periplasmatic | H+ [periplasm] + Ketoprofen Glucuronide [periplasm] -> H+ [cytosol] + Ketoprofen Glucuronide [cytosol] | several | - | - | -
beta-glucuronidase reaction product export Ketoprofen (2-(3-Benzoylphenyl)Propionic Acid), periplasmatic | Ketoprofen (2-(3-Benzoylphenyl)Propionic Acid) [cytosol] -> Ketoprofen (2-(3-Benzoylphenyl)Propionic Acid) [periplasm] | several | - | - | -
Ketoprofen (2-(3-Benzoylphenyl)Propionic Acid) diffusion extracellular to periplasm | Ketoprofen (2-(3-Benzoylphenyl)Propionic Acid) [extracellular space] <-> Ketoprofen (2-(3-Benzoylphenyl)Propionic Acid) [periplasm] | several | - | - | -
potassium diffusion extracellular to periplasm | potassium [extracellular space] <-> potassium [periplasm] | several | - | - | -
potassium transport via uniport reversible (facilitated diffusion), periplasmatic | potassium [periplasm] <-> potassium [cytosol] | several | - | - | -
potassium proton antiporter irreversible, periplasmatic | H+ [periplasm] + potassium [cytosol] -> H+ [cytosol] + potassium [periplasm] | several | - | - | -
Lactulose diffusion extracellular to periplasm | Lactulose [extracellular space] <-> Lactulose [periplasm] | several | - | - | -
Lactulose transport via proton symport, periplasmatic | H+ [periplasm] + Lactulose [periplasm] <-> H+ [cytosol] + Lactulose [cytosol] | several | - | - | -
D-lactate diffusion extracellular to periplasm | D-lactate [extracellular space] <-> D-lactate [periplasm] | several | - | - | -
D-Lactate Transport via Proton Symport, periplasmatic | H+ [periplasm] + D-lactate [periplasm] <-> H+ [cytosol] + D-lactate [cytosol] | several | - | - | -
L-lactate diffusion extracellular to periplasm | L-lactate [extracellular space] <-> L-lactate [periplasm] | several | - | - | -
L-Lactate Reversible Transport via Proton Symport, periplasmatic | H+ [periplasm] + L-lactate [periplasm] <-> H+ [cytosol] + L-lactate [cytosol] | several | - | - | -
Lactose diffusion extracellular to periplasm | Lactose [extracellular space] <-> Lactose [periplasm] | several | - | - | -
lactose transport via ABC system (import), periplasmatic | ATP [cytosol] + H2O [cytosol] + Lactose [periplasm] -> ADP [cytosol] + H+ [cytosol] + Lactose [cytosol] + phosphate [cytosol] | several | - | - | -
Lactose transport via proton symport, periplasmatic | H+ [periplasm] + Lactose [periplasm] <-> H+ [cytosol] + Lactose [cytosol] | several | - | - | -
L-cysteate(1-) diffusion extracellular to periplasm | L-cysteate(1-) [extracellular space] <-> L-cysteate(1-) [periplasm] | several | - | - | -
L-cysteate transport via ABC system, periplasmatic | L-cysteate(1-) [periplasm] + ATP [cytosol] + H2O [cytosol] -> L-cysteate(1-) [cytosol] + ADP [cytosol] + H+ [cytosol] + phosphate [cytosol] | several | - | - | -
L-leucine diffusion extracellular to periplasm | L-leucine [extracellular space] <-> L-leucine [periplasm] | several | - | - | -
L-leucine transport via ABC system, periplasmatic | ATP [cytosol] + H2O [cytosol] + L-leucine [periplasm] -> ADP [cytosol] + H+ [cytosol] + L-leucine [cytosol] + phosphate [cytosol] | several | - | - | -
L-leucine reversible transport via proton symport, periplasmatic | H+ [periplasm] + L-leucine [periplasm] <-> H+ [cytosol] + L-leucine [cytosol] | several | - | - | -
Transport of L-Leucine via Sodium Symport, periplasmatic | L-leucine [periplasm] + Sodium [periplasm] -> L-leucine [cytosol] + Sodium [cytosol] | several | - | - | -
beta-glucuronidase reaction product export Losartan-E3174/ losartan-M6, periplasmatic | Losartan-E3174/ losartan-M6 [cytosol] -> Losartan-E3174/ losartan-M6 [periplasm] | several | - | - | -
Losartan-E3174/ losartan-M6 diffusion extracellular to periplasm | Losartan-E3174/ losartan-M6 [extracellular space] <-> Losartan-E3174/ losartan-M6 [periplasm] | several | - | - | -
Losartan-N1-glucuronide diffusion extracellular to periplasm | Losartan-N1-glucuronide [extracellular space] <-> Losartan-N1-glucuronide [periplasm] | several | - | - | -
Glucuronate transport in via proton symport Losartan-N1-glucuronide, periplasmatic | H+ [periplasm] + Losartan-N1-glucuronide [periplasm] -> H+ [cytosol] + Losartan-N1-glucuronide [cytosol] | several | - | - | -
Losartan-M4 (glucuronide derivative) diffusion extracellular to periplasm | Losartan-M4 (glucuronide derivative) [extracellular space] <-> Losartan-M4 (glucuronide derivative) [periplasm] | several | - | - | -
Glucuronate transport in via proton symport Losartan-M4 (glucuronide derivative), periplasmatic | H+ [periplasm] + Losartan-M4 (glucuronide derivative) [periplasm] -> H+ [cytosol] + Losartan-M4 (glucuronide derivative) [cytosol] | several | - | - | -
Losartan-N2-glucuronide / Losartan-M7 diffusion extracellular to periplasm | Losartan-N2-glucuronide / Losartan-M7 [extracellular space] <-> Losartan-N2-glucuronide / Losartan-M7 [periplasm] | several | - | - | -
Glucuronate transport in via proton symport Losartan-N2-glucuronide / Losartan-M7, periplasmatic | H+ [periplasm] + Losartan-N2-glucuronide / Losartan-M7 [periplasm] -> H+ [cytosol] + Losartan-N2-glucuronide / Losartan-M7 [cytosol] | several | - | - | -
beta-glucuronidase reaction product export Losartan, periplasmatic | Losartan [cytosol] -> Losartan [periplasm] | several | - | - | -
Losartan diffusion extracellular to periplasm | Losartan [extracellular space] <-> Losartan [periplasm] | several | - | - | -
Glycodeoxycholic Acid diffusion extracellular to periplasm | Glycodeoxycholic Acid [extracellular space] <-> Glycodeoxycholic Acid [periplasm] | several | - | - | -
Maltohexaose diffusion extracellular to periplasm | Maltohexaose [extracellular space] <-> Maltohexaose [periplasm] | several | - | - | -
maltohexaose transport via ABC system, periplasmatic | ATP [cytosol] + H2O [cytosol] + Maltohexaose [periplasm] -> ADP [cytosol] + H+ [cytosol] + Maltohexaose [cytosol] + phosphate [cytosol] | several | - | - | -
maltotriose diffusion extracellular to periplasm | maltotriose [extracellular space] <-> maltotriose [periplasm] | several | - | - | -
Maltotriose transport via ABC system, periplasmatic | ATP [cytosol] + H2O [cytosol] + maltotriose [periplasm] -> ADP [cytosol] + H+ [cytosol] + maltotriose [cytosol] + phosphate [cytosol] | several | 3.6.3 | - | -
Maltose diffusion extracellular to periplasm | Maltose [extracellular space] <-> Maltose [periplasm] | several | - | - | -
maltose transport via ABC system, periplasmatic | ATP [cytosol] + H2O [cytosol] + Maltose [periplasm] -> ADP [cytosol] + H+ [cytosol] + Maltose [cytosol] + phosphate [cytosol] | several | 3.6.3.19 | - | -
maltose transport via PEP:Pyr PTS, periplasmatic | Maltose [periplasm] + Phosphoenolpyruvate [cytosol] -> Maltose 6-phosphate [cytosol] + Pyruvate [cytosol] | several | - | - | -
(S)-malate(2-) diffusion extracellular to periplasm | L-malate [extracellular space] <-> L-malate [periplasm] | several | - | - | -
Malate transport via proton symport (2 H), periplasmatic | 2 H+ [periplasm] + L-malate [periplasm] -> 2 H+ [cytosol] + L-malate [cytosol] | several | - | - | -
L-malate reversible transport via proton symport, periplasmatic | H+ [periplasm] + L-malate [periplasm] <-> H+ [cytosol] + L-malate [cytosol] | several | - | - | -
D-Mannose 6-phosphate diffusion extracellular to periplasm | D-Mannose 6-phosphate [extracellular space] <-> D-Mannose 6-phosphate [periplasm] | several | - | - | -
Mannose-6-phosphate transport via phosphate antiport, periplasmatic | D-Mannose 6-phosphate [periplasm] + 2 phosphate [cytosol] -> D-Mannose 6-phosphate [cytosol] + 2 phosphate [periplasm] | several | - | - | -
mannotriose (beta-1,4) diffusion extracellular to periplasm | mannotriose (beta-1,4) [extracellular space] <-> mannotriose (beta-1,4) [periplasm] | several | - | - | -
mannotriose transport via ABC transporter, periplasmatic | ATP [cytosol] + H2O [cytosol] + mannotriose (beta-1,4) [periplasm] -> ADP [cytosol] + H+ [cytosol] + mannotriose (beta-1,4) [cytosol] + phosphate [cytosol] | several | - | - | -
D-Mannose diffusion extracellular to periplasm | D-Mannose [extracellular space] <-> D-Mannose [periplasm] | several | - | - | -
mannose transport via ABC transporter, periplasmatic | ATP [cytosol] + H2O [cytosol] + D-Mannose [periplasm] -> ADP [cytosol] + H+ [cytosol] + D-Mannose [cytosol] + phosphate [cytosol] | several | - | - | -
D-mannose transport via PEP:Pyr PTS, periplasmatic | D-Mannose [periplasm] + Phosphoenolpyruvate [cytosol] -> D-Mannose 6-phosphate [cytosol] + Pyruvate [cytosol] | several | - | - | -
Midazolam-Glucuronide diffusion extracellular to periplasm | Midazolam-Glucuronide [extracellular space] <-> Midazolam-Glucuronide [periplasm] | several | - | - | -
Glucuronate transport in via proton symport Midazolam-glucuronide, periplasmatic | H+ [periplasm] + Midazolam-Glucuronide [periplasm] -> H+ [cytosol] + Midazolam-Glucuronide [cytosol] | several | - | - | -
Midazolam Glucuronide diffusion extracellular to periplasm | Midazolam Glucuronide [extracellular space] <-> Midazolam Glucuronide [periplasm] | several | - | - | -
Glucuronate transport in via proton symport Midazolam Glucuronide, periplasmatic | H+ [periplasm] + Midazolam Glucuronide [periplasm] -> H+ [cytosol] + Midazolam Glucuronide [cytosol] | several | - | - | -
beta-glucuronidase reaction product export Midazolam, periplasmatic | Midazolam [cytosol] -> Midazolam [periplasm] | several | - | - | -
Midazolam diffusion extracellular to periplasm | Midazolam [extracellular space] <-> Midazolam [periplasm] | several | - | - | -
Melibiose diffusion extracellular to periplasm | Melibiose [extracellular space] <-> Melibiose [periplasm] | several | - | - | -
Melibiose transport in via symport, reversible, periplasmatic | H+ [periplasm] + Melibiose [periplasm] <-> H+ [cytosol] + Melibiose [cytosol] | several | - | - | -
methanol diffusion extracellular to periplasm | methanol [extracellular space] <-> methanol [periplasm] | several | - | - | -
Methanol Diffusion, periplasmatic | methanol [periplasm] <-> methanol [cytosol] | several | - | - | -
L-methionyl-L-alanine diffusion extracellular to periplasm | L-methionyl-L-alanine [extracellular space] <-> L-methionyl-L-alanine [periplasm] | several | - | - | -
L-methionyl-L-alanine transport via ABC system, periplasmatic | ATP [cytosol] + H2O [cytosol] + L-methionyl-L-alanine [periplasm] -> ADP [cytosol] + H+ [cytosol] + L-methionyl-L-alanine [cytosol] + phosphate [cytosol] | several | - | - | -
L-methionine-R-sulfoxide diffusion extracellular to periplasm | L-methionine-R-sulfoxide [extracellular space] <-> L-methionine-R-sulfoxide [periplasm] | several | - | - | -
L-methionine R-oxide transport via ABC system, periplasmatic | ATP [cytosol] + H2O [cytosol] + L-methionine-R-sulfoxide [periplasm] -> ADP [cytosol] + H+ [cytosol] + L-methionine-R-sulfoxide [cytosol] + phosphate [cytosol] | several | - | - | -
L-Methionine Sulfoxide diffusion extracellular to periplasm | L-Methionine Sulfoxide [extracellular space] <-> L-Methionine Sulfoxide [periplasm] | several | - | - | -
L-methionine S-oxide transport via ABC system, periplasmatic | ATP [cytosol] + H2O [cytosol] + L-Methionine Sulfoxide [periplasm] -> ADP [cytosol] + H+ [cytosol] + L-Methionine Sulfoxide [cytosol] + phosphate [cytosol] | several | - | - | -
D-Methionine diffusion extracellular to periplasm | D-Methionine [extracellular space] <-> D-Methionine [periplasm] | several | - | - | -
D-methionine transport via ABC system, periplasmatic | ATP [cytosol] + H2O [cytosol] + D-Methionine [periplasm] -> ADP [cytosol] + H+ [cytosol] + D-Methionine [cytosol] + phosphate [cytosol] | several | - | - | -
L-methionine diffusion extracellular to periplasm | L-methionine [extracellular space] <-> L-methionine [periplasm] | several | - | - | -
magnesium diffusion extracellular to periplasm | magnesium [extracellular space] <-> magnesium [periplasm] | several | - | - | -
magnesium transport via ABC system, periplasmatic | ATP [cytosol] + H2O [cytosol] + magnesium [periplasm] -> ADP [cytosol] + H+ [cytosol] + magnesium [cytosol] + phosphate [cytosol] | several | - | - | -
magnesium transport in/out via permease (no H+), periplasmatic | magnesium [cytosol] <-> magnesium [periplasm] | several | - | - | -
Misonidazole Glucuronide diffusion extracellular to periplasm | Misonidazole Glucuronide [extracellular space] <-> Misonidazole Glucuronide [periplasm] | several | - | - | -
Glucuronate transport in via proton symport Misonidazole Glucuronide, periplasmatic | H+ [periplasm] + Misonidazole Glucuronide [periplasm] -> H+ [cytosol] + Misonidazole Glucuronide [cytosol] | several | - | - | -
beta-glucuronidase reaction product export Misonidazole, periplasmatic | Misonidazole [cytosol] -> Misonidazole [periplasm] | several | - | - | -
Misonidazole diffusion extracellular to periplasm | Misonidazole [extracellular space] <-> Misonidazole [periplasm] | several | - | - | -
Menaquinone Secretion/ Uptake (Menaquinone 8), periplasmatic | Menaquinone 8 [cytosol] <-> Menaquinone 8 [periplasm] | several | - | - | -
Menaquinone 8 diffusion extracellular to periplasm | Menaquinone 8 [extracellular space] <-> Menaquinone 8 [periplasm] | several | - | - | -
Mn2+ diffusion extracellular to periplasm | Mn2+ [extracellular space] <-> Mn2+ [periplasm] | several | - | - | -
manganese transport in via proton symport, periplasmatic | H+ [periplasm] + Mn2+ [periplasm] -> H+ [cytosol] + Mn2+ [cytosol] | several | - | - | -
D-Mannitol diffusion extracellular to periplasm | D-Mannitol [extracellular space] <-> D-Mannitol [periplasm] | several | - | - | -

Subsystem: Transport, periplasmatic